Lactobacillus murinus strain UBA3408 (Tjmoutinho/Lactobacillus): Glycolysis / Gluconeogenesis
Organism: Ligilactobacillus murinus
22 reactions and 30 genes.
The model file names no subsystems; reactions are grouped by the subsystem or pathway that their identifiers have in BiGG, VMH, KEGG or MetaCyc, so a group may be only a fragment of its pathway.

- ATP + Oxaloacetate => ADP + CO2 + Phosphoenolpyruvate in the cytosol. ATP:oxaloacetate carboxy-lyase (transphosphorylating;phosphoenolpyruvate-forming) (EC 4.1.1.49), encoded by 1622_._18_._peg_._355.
- Oxaloacetate + ITP <=> CO2 + Phosphoenolpyruvate + IDP in the cytosol. ITP:oxaloacetate carboxy-lyase (adding ITP; phosphoenolpyruvate-forming) (EC 4.1.1.32), encoded by 1622_._18_._peg_._1008.
- ATP + Pyruvate <=> ADP + Phosphoenolpyruvate + H+ in the cytosol. ATP:pyruvate 2-O-phosphotransferase (EC 2.7.1.40), encoded by 1622_._18_._peg_._1058 or 1622_._18_._peg_._432.
- 2-Phospho-D-glycerate <=> H2O + Phosphoenolpyruvate in the cytosol. 2-phospho-D-glycerate hydro-lyase (phosphoenolpyruvate-forming) (EC 4.2.1.11), encoded by 1622_._18_._peg_._1316.
- H2O + Salicin-6P => beta-D-Glucose 6-phosphate + Saligenin in the cytosol. Salicin 6-phosphate glucohydrolase (EC 3.2.1.86), encoded by (1622_._18_._peg_._1174 or 1622_._18_._peg_._1520 or 1622_._18_._peg_._4 or 1622_._18_._peg_._446 or 1622_._18_._peg_._554 or 1622_._18_._peg_._942 or 1622_._18_._peg_._975) or (1622_._18_._peg_._1174 or 1622_._18_._peg_._1520 or 1622_._18_._peg_._4 or 1622_._18_._peg_._446 or 1622_._18_._peg_._554 or 1622_._18_._peg_._942 or 1622_._18_._peg_._975).
- beta-D-Glucose 6-phosphate <=> D-fructose-6-phosphate in the cytosol. beta-D-Glucose 6-phosphate ketol-isomerase (EC 5.3.1.9), encoded by 1622_._18_._peg_._887.
- ATP + beta-D-Glucose <=> ADP + H+ + beta-D-Glucose 6-phosphate in the cytosol. ATP:beta-D-glucose 6-phosphotransferase (EC 2.7.1.1, 2.7.1.2), encoded by 1622_._18_._peg_._1020.
- D-glucose-6-phosphate <=> beta-D-Glucose 6-phosphate in the cytosol. alpha-D-Glucose 6-phosphate ketol-isomerase (EC 5.1.3.15, 5.3.1.9), encoded by 1622_._18_._peg_._887.
- NAD + Phosphate + Glyceraldehyde3-phosphate <=> NADH + H+ + 1,3-Bisphospho-D-glycerate in the cytosol. D-Glyceraldehyde-3-phosphate:NAD+ oxidoreductase(phosphorylating) (EC 1.2.1.12, 1.2.1.59), encoded by 1622_._18_._peg_._1319 or 1622_._18_._peg_._483.
- ATP + 3-Phosphoglycerate <=> ADP + 1,3-Bisphospho-D-glycerate in the cytosol. ATP:3-phospho-D-glycerate 1-phosphotransferase (EC 2.7.2.3), encoded by 1622_._18_._peg_._1318.
- H+ + 1,3-Bisphospho-D-glycerate <=> DPG in the cytosol. 3-phospho-D-glycerate 1,2-phosphomutase (EC 5.4.2.1, 5.4.2.4), encoded by 1622_._18_._peg_._1128.
- Oxaloacetate + GTP => CO2 + GDP + Phosphoenolpyruvate in the cytosol. GTP:oxaloacetate carboxy-lyase (adding GTP;phosphoenolpyruvate-forming) (EC 4.1.1.32), encoded by 1622_._18_._peg_._1008.
- NAD + L-Lactate <=> NADH + Pyruvate + H+ in the cytosol. (S)-Lactate:NAD+ oxidoreductase (EC 1.1.1.27), encoded by (1622_._18_._peg_._1486 or 1622_._18_._peg_._1500) or (1622_._18_._peg_._1486 or 1622_._18_._peg_._1500).
- Pyruvate + TPP + H+ => CO2 + 2-Hydroxyethyl-ThPP in the cytosol. pyruvate:thiamin diphosphate acetaldehydetransferase (decarboxylating) (EC 1.2.4.1, 2.2.1.6, 4.1.1.1), encoded by 1622_._18_._peg_._442 or 1622_._18_._peg_._1090.
- Lipoamide + 2-Hydroxyethyl-ThPP <=> TPP + S-Acetyldihydrolipoamide in the cytosol. 2-(alpha-Hydroxyethyl)thiamine diphosphate:lipoamide (EC 1.2.4.1), encoded by 1622_._18_._peg_._1090.
- Acetyl-CoA + Dihydrolipoamide <=> CoA + S-Acetyldihydrolipoamide in the cytosol. acetyl-CoA:enzyme N6-(dihydrolipoyl)lysine S-acetyltransferase (EC 2.3.1.12), encoded by 1622_._18_._peg_._1089.
- Glyceraldehyde3-phosphate <=> Glycerone-phosphate in the cytosol. D-glyceraldehyde-3-phosphate aldose-ketose-isomerase (EC 5.3.1.1), encoded by 1622_._18_._peg_._1317.
- H2O + Arbutin-6P => Quinol + beta-D-Glucose 6-phosphate in the cytosol. Arbutin 6-phosphate glucohydrolase (EC 3.2.1.86), encoded by (1622_._18_._peg_._1174 or 1622_._18_._peg_._1520 or 1622_._18_._peg_._4 or 1622_._18_._peg_._446 or 1622_._18_._peg_._554 or 1622_._18_._peg_._942 or 1622_._18_._peg_._975) or (1622_._18_._peg_._1174 or 1622_._18_._peg_._1520 or 1622_._18_._peg_._4 or 1622_._18_._peg_._446 or 1622_._18_._peg_._554 or 1622_._18_._peg_._942 or 1622_._18_._peg_._975).
- 2-Phospho-D-glycerate <=> 3-Phosphoglycerate in the cytosol. 2-Phospho-D-glycerate 2,3-phosphomutase (EC 5.4.2.1, 5.4.2.11, 5.4.2.12), encoded by 1622_._18_._peg_._111 or 1622_._18_._peg_._1266.
- NAD + Ethanol <=> NADH + H+ + Acetaldehyde in the cytosol. Ethanol:NAD+ oxidoreductase (EC 1.1.1.1, 1.1.1.71), encoded by (1622_._18_._peg_._1536 or 1622_._18_._peg_._1570) or (1622_._18_._peg_._1536 or 1622_._18_._peg_._1570).
- Glucose-1-phosphate <=> D-glucose-6-phosphate in the cytosol. alpha-D-Glucose 1-phosphate 1,6-phosphomutase (EC 5.4.2.2, 5.4.2.5), encoded by 1622_._18_._peg_._210.
- D-Glucose <=> beta-D-Glucose in the cytosol. D-glucose 1-epimerase (EC 5.1.3.3), encoded by 1622_._18_._peg_._114.